RPMI_8226 (SysBioChalmers/EnzymeConstrained_humanModels): Glycosphingolipid metabolism
Organism: Homo sapiens
17 reactions and 46 genes.

- glucosylceramide pool + H2O -> ceramide pool + glucose in the lysosome. HMR_0787 (EC 3.2.1.45), encoded by GBA1 or SAPCD1.
- dehydroepiandrosterone sulfate + H2O -> dehydroepiandrosterone + H+ + sulfate in the cytosol. HMR_0794 (EC 3.1.6.2), encoded by STS.
- H2O + SM pool -> ceramide pool + H+ + phosphocholine in the lysosome. HMR_0797 (EC 3.1.4.12), encoded by SMPD3 or SMPD2 or SMPD4 or SMPD1.
- globoside + H2O -> globotriaosylceramide + N-acetylgalactosamine in the lysosome. Beta-N-Acetylhexosaminidase (EC 3.2.1.52), encoded by HEXB or HEXD or HEXA.
- globotriaosylceramide + H2O -> galactose + LacCer pool in the lysosome. HMR_0804 (EC 3.2.1.52), encoded by HEXB or HEXD or HEXA.
- GM1 + H2O -> galactose + GM2 in the lysosome. HMR_0832 (EC 3.2.1.23), encoded by LCT and GLB1L and GLB1 and TMPPE.
- GM2 + GM2A -> GM2A-GM2 in the lysosome. HMR 0835, encoded by GM2A.
- GM2A-GM2 + H2O -> GM2A + GM3 + N-acetylgalactosamine in the lysosome. Beta-N-Acetylhexosaminidase (EC 3.2.1.52), encoded by HEXB or HEXD or HEXA.
- GM3 + H2O -> LacCer pool + N-acetylneuraminate in the lysosome. HMR_0826 (EC 3.2.1.18), encoded by NEU3 or NEU1.
- ceramide pool + UDP-galactose -> D-galactosyl-N-acylsphingosine + H+ + UDP in the cytosol. HMR_0919 (EC 2.4.1.45), encoded by UGT8. PMID 9125199, 423891.
- D-galactosyl-N-acylsphingosine + UDP-galactose -> digalactosylceramide + H+ + UDP in the cytosol. HMR_0924 (EC 2.4.1.-), encoded by GLT8D1 or B4GALT7 or PIGV or PIGB or POMGNT1 or B4GALT1 or UGGT2 or GALNT7 or B4GALT2 or B4GALT4 or STT3A or UGGT1 or PIGM or OGT or B4GALT5 or B4GALT3 or B3GALNT2 or POGLUT1 or STT3B or MGAT5B or B3GNT2 or POFUT3 or B4GALNT4 or ENSG00000189366 or POFUT4 or B3GNT9. PMID 7930586.
- ceramide pool + UDP-galactose -> D-galactosyl-N-acylsphingosine + H+ + UDP in the Golgi apparatus. HMR_0920 (EC 2.4.1.45), encoded by UGT8. PMID 9125199, 423891.
- D-galactosyl-N-acylsphingosine + UDP-galactose -> digalactosylceramide + H+ + UDP in the Golgi apparatus. HMR_0925 (EC 2.4.1.-), encoded by GLT8D1 or B4GALT7 or PIGV or PIGB or POMGNT1 or B4GALT1 or UGGT2 or GALNT7 or B4GALT2 or B4GALT4 or STT3A or UGGT1 or PIGM or OGT or B4GALT5 or B4GALT3 or B3GALNT2 or POGLUT1 or STT3B or MGAT5B or B3GNT2 or POFUT3 or B4GALNT4 or ENSG00000189366 or POFUT4 or B3GNT9. PMID 7930586.
- ceramide pool + UDP-galactose -> D-galactosyl-N-acylsphingosine + H+ + UDP in the endoplasmic reticulum. HMR_0921 (EC 2.4.1.45), encoded by UGT8. PMID 9125199, 423891.
- glucosylceramide pool + UDP-galactose -> H+ + LacCer pool + UDP in the cytosol. HMR_0926 (EC 2.4.1.-), encoded by GLT8D1 or B4GALT7 or PIGV or PIGB or POMGNT1 or B4GALT1 or UGGT2 or GALNT7 or B4GALT2 or B4GALT4 or STT3A or UGGT1 or PIGM or OGT or B4GALT5 or B4GALT3 or B3GALNT2 or POGLUT1 or STT3B or MGAT5B or B3GNT2 or POFUT3 or B4GALNT4 or ENSG00000189366 or POFUT4 or B3GNT9. PMID 11172001.
- H2O + sulfatide -> D-galactosyl-N-acylsphingosine + H+ + sulfate in the lysosome. HMR_0790 (EC 3.1.6.8), encoded by ARSA.
- D-galactosyl-N-acylsphingosine + PAPS -> H+ + PAP + sulfatide in the lysosome. HMR_0792 (EC 2.8.2.11), encoded by GAL3ST1.